One subsystem of GCA_900537995.1 (dienerlab/2026_strain_course), a genome-scale metabolic model of an organism or community that the file does not name: 3 reactions and 3 genes.

1. pyruvate:thiamin diphosphate acetaldehydetransferase (decarboxylating), EC 2.2.1.6
   H+ + Pyruvate + TPP => CO2 + 2-Hydroxyethyl-ThPP  (cytosol)
   Genes: LR027880_1_2871 or LR027880_1_781 or LR027880_1_918

2. 4-Methyl-2-oxopentanoate decarboxylase, EC 4.1.1.72
   H+ + 4MOP => CO2 + 3-Methylbutanal  (cytosol)

3. pyruvate decarboxylase (acetoin-forming)
   H+ + Pyruvate + Acetaldehyde => CO2 + ACTN  (cytosol)
   Genes: LR027880_1_2871

Genes: LR027880_1_2871, LR027880_1_781, LR027880_1_918

Subsystem: pyruvate fermentation to acetoin III